Methionine Metabolism in an organism or community that the file does not name
Subsystem of SRR9274689.asm1 (Gibbons-Lab/2021_microbiome_course_data), a genome-scale metabolic model of an organism or community that the file does not name. It holds 27 reactions and 21 genes.
The model file names no subsystems; reactions are grouped by the subsystem or pathway that their identifiers have in BiGG, VMH, KEGG or MetaCyc, so a group may be only a fragment of its pathway.

1. Acireductone dioxygenase (ARD_1), EC 1.13.11.54
   1,2-Dihydroxy-5-(methylthio)pent-1-en-3-one + O2 => 4-Methylthio-2-oxobutanoate + Formate + H+  (cytosol)

2. Methionine transaminase (ARAT), EC 2.6.1.5, 2.6.1.57
   4-Methylthio-2-oxobutanoate + L-Glutamate <=> 2-Oxoglutarate + H+ + L-Methionine  (cytosol)
   Genes: k141_73_25 or k141_91_45

3. Methionine adenosyltransferase (METAT), EC 2.5.1.6
   ATP + H2O + L-Methionine => S-Adenosyl-L-methionine + Phosphate + Diphosphate  (cytosol)
   Genes: k141_98_9 or (k141_93_4 and k141_98_9)

4. Cytosine 5 methyltransferase (CYTOM), EC 2.1.1.37
   S-Adenosyl-L-methionine + Cytosine <=> 5-Methylcytosine + S-Adenosyl-L-homocysteine + H+  (cytosol)
   Genes: k141_281_4

5. S-adenosylhomocysteine nucleosidase (AHCYSNS), EC 3.2.2.9
   S-Adenosyl-L-homocysteine + H2O => Adenine + S-Ribosyl-L-homocysteine  (cytosol)
   Genes: k141_59_26

6. Adenosylhomocysteinase (AHCi), EC 3.3.1.1
   S-Adenosyl-L-homocysteine + H2O <=> Adenosine + L-Homocysteine  (cytosol)
   Genes: k141_89_18

7. Cystathionine beta synthase (CYSTS), EC 4.2.1.22
   L-Homocysteine + L-Serine => L-Cystathionine + H2O  (cytosol)
   Genes: k141_194_6 or k141_220_9

8. Cystathionine g lyase (CYSTGL), EC 4.4.1.1
   L-Cystathionine + H2O => 2-Oxobutanoate + L-Cysteine + Ammonium  (cytosol)
   Genes: k141_40_6

9. Metb1 (rev) (METB1), EC 2.5.1.48
   O Acetyl L homoserine + L-Cysteine <=> Acetate + L-Cystathionine + H+  (cytosol)
   Genes: k141_17_14

10. HCYSS2
   Acetate + H+ + L-Homocysteine + Sulfite + Oxidized thioredoxin => O Acetyl L homoserine + Reduced thioredoxin + Thiosulfate  (cytosol)
   Genes: k141_40_6

11. O acetylhomoserine  thiol  lyase (AHSERL), EC 2.5.1.49
   O Acetyl L homoserine + Methanethiol => Acetate + H+ + L-Methionine  (cytosol)
   Genes: k141_40_6 or (k141_17_14 and k141_194_6)

12. Methionine g lyase (METGL), EC 4.4.1.11
   H2O + L-Methionine => 2-Oxobutanoate + Methanethiol + Ammonium  (cytosol)
   Genes: k141_40_6

13. Methionine oxidation (spontaneous) (METOX1s)
   Hydrogen peroxide + L-Methionine => H2O + L-Methionine Sulfoxide  (cytosol)
   Genes: none (spontaneous)

14. L-methionine-S-oxide reductase (METSOXR1), EC 1.8.4.13, 1.8.4.14
   L-Methionine Sulfoxide + Reduced thioredoxin => H2O + L-Methionine + Oxidized thioredoxin  (cytosol)
   Genes: k141_198_75 or k141_61_1 or (k141_129_14 and k141_220_42) or (k141_129_14 and k141_61_1) or (k141_198_75 and k141_220_42) or (k141_198_75 and k141_61_1)

15. Methionine oxidation 2 (spontaneous) (METOX2s)
   Hydrogen peroxide + L-Methionine => H2O + L-methionine-R-sulfoxide  (cytosol)
   Genes: none (spontaneous)

16. L-methionine-R-sulfoxide reductase (METSOXR2), EC 1.8.4.14
   L-methionine-R-sulfoxide + Reduced thioredoxin => H2O + L-Methionine + Oxidized thioredoxin  (cytosol)
   Genes: k141_198_75 or k141_61_1 or (k141_129_14 and k141_220_42) or (k141_129_14 and k141_61_1) or (k141_198_75 and k141_220_42) or (k141_198_75 and k141_61_1)

17. MS_1
   L-Homocysteine + 5 Methyltetrahydropteroyltri L glutamate C25H36N8O12 <=> Tetrahydropteroyltri L glutamate C24H34N8O12 + L-Methionine  (cytosol)
   Genes: k141_230_18

18. O acetylhomoserine  thiol  lyase (AHSERL2), EC 2.5.1.49
   O Acetyl L homoserine + Hydrogen sulfide => Acetate + H+ + L-Homocysteine  (cytosol)
   Genes: k141_17_14 or k141_40_6

19. Homocysteine S-methyltransferase (HCYSMT), EC 2.1.1.10
   S-Adenosyl-L-methionine + L-Homocysteine => S-Adenosyl-L-homocysteine + H+ + L-Methionine  (cytosol)
   Genes: k141_189_26 or k141_59_32

20. Methionine synthase (METS), EC 2.1.1.13
   5-Methyltetrahydrofolate + L-Homocysteine => H+ + L-Methionine + 5,6,7,8-Tetrahydrofolate  (cytosol)
   Genes: k141_189_26

21. O succinylhomoserine lyase  H2S (SHSL2), EC 2.5.1.-, 2.5.1.48
   Hydrogen sulfide + O-Succinyl-L-homoserine <=> L-Homocysteine + Succinate + H+  (cytosol)
   Genes: k141_17_14 or k141_40_6

22. O-succinylhomoserine lyase (H2S) (SHSL2r), EC 2.5.1.-, 2.5.1.48
   Hydrogen sulfide + O-Succinyl-L-homoserine <=> H+ + L-Homocysteine + Succinate  (cytosol)
   Genes: k141_17_14 or k141_40_6

23. Cystathionine b-lyase (CYSTL), EC 4.4.1.8
   L-Cystathionine + H2O => L-Homocysteine + Ammonium + Pyruvate  (cytosol)
   Genes: k141_40_6 or k141_88_10 or k141_99_42

24. O-succinylhomoserine lyase (L-cysteine) (SHSL1), EC 2.5.1.48
   L-Cysteine + O-Succinyl-L-homoserine => L-Cystathionine + H+ + Succinate  (cytosol)
   Genes: k141_17_14 or k141_40_6

25. Homoserine O trans acetylase (HSERTA), EC 2.3.1.31
   Acetyl-CoA + L-Homoserine => O Acetyl L homoserine + CoA  (cytosol)
   Genes: k141_40_6 or k141_73_27

26. Homoserine O-succinyltransferase (HSST), EC 2.3.1.46
   L-Homoserine + Succinyl-CoA => CoA + O-Succinyl-L-homoserine  (cytosol)
   Genes: k141_73_27

27. O succinylhomoserine lyase  elimination   reversible (SHSL4r), EC 2.5.1.48, 4.2.99.9
   H2O + O-Succinyl-L-homoserine => 2-Oxobutanoate + H+ + Ammonium + Succinate  (cytosol)
   Genes: k141_17_14